One subsystem of Parageobacillus_toebii_MAG_03_testmultiplegenomes (TheMEMOLab/SalmonMicrobialGenomeAtlas_SMGA), a genome-scale metabolic model of Parageobacillus toebii: 88 reactions and 28 genes.

- FAD + Hexanoyl-CoA (n-C6:0CoA) <=> FADH2 + trans-Hex-2-enoyl-CoA in the cytosol. acyl-CoA dehydrogenase (hexanoyl-CoA) (EC 1.3.99.3), encoded by (Parageobacillus_toebii_MAG_03__testmultiplegenomes.RAST.CDS.1825 or Parageobacillus_toebii_MAG_03__testmultiplegenomes.RAST.CDS.1826) or (Parageobacillus_toebii_MAG_03__testmultiplegenomes.RAST.CDS.2143 or Parageobacillus_toebii_MAG_03__testmultiplegenomes.RAST.CDS.1227 or Parageobacillus_toebii_MAG_03__testmultiplegenomes.RAST.CDS.1304 or Parageobacillus_toebii_MAG_03__testmultiplegenomes.RAST.CDS.1476).
- (S)-3-Hydroxyhexanoyl-CoA <=> H2O + trans-Hex-2-enoyl-CoA in the cytosol. 3-hydroxyacyl-CoA dehydratase (3-hydroxyhexanoyl-CoA) (EC 4.2.1.17, 4.2.1.74), encoded by Parageobacillus_toebii_MAG_03__testmultiplegenomes.RAST.CDS.1715 or Parageobacillus_toebii_MAG_03__testmultiplegenomes.RAST.CDS.3018 or Parageobacillus_toebii_MAG_03__testmultiplegenomes.RAST.CDS.1140 or Parageobacillus_toebii_MAG_03__testmultiplegenomes.RAST.CDS.3017 or Parageobacillus_toebii_MAG_03__testmultiplegenomes.RAST.CDS.1957.
- FAD + Octanoyl-CoA (n-C8:0CoA) <=> FADH2 + trans-Oct-2-enoyl-CoA in the cytosol. acyl-CoA dehydrogenase (octanoyl-CoA) (EC 1.3.3.6, 1.3.8.7, 1.3.8.8), encoded by (Parageobacillus_toebii_MAG_03__testmultiplegenomes.RAST.CDS.1826 or Parageobacillus_toebii_MAG_03__testmultiplegenomes.RAST.CDS.1825) or (Parageobacillus_toebii_MAG_03__testmultiplegenomes.RAST.CDS.2143 or Parageobacillus_toebii_MAG_03__testmultiplegenomes.RAST.CDS.1227 or Parageobacillus_toebii_MAG_03__testmultiplegenomes.RAST.CDS.1304 or Parageobacillus_toebii_MAG_03__testmultiplegenomes.RAST.CDS.1476).
- (S)-3-Hydroxyoctanoyl-CoA <=> H2O + trans-Oct-2-enoyl-CoA in the cytosol. 3-hydroxyacyl-CoA dehydratase (3-hydroxyoctanoyl-CoA) (EC 4.2.1.17, 4.2.1.74), encoded by Parageobacillus_toebii_MAG_03__testmultiplegenomes.RAST.CDS.1140 or Parageobacillus_toebii_MAG_03__testmultiplegenomes.RAST.CDS.3017 or Parageobacillus_toebii_MAG_03__testmultiplegenomes.RAST.CDS.1957 or Parageobacillus_toebii_MAG_03__testmultiplegenomes.RAST.CDS.1715 or Parageobacillus_toebii_MAG_03__testmultiplegenomes.RAST.CDS.3018.
- Decanoyl-CoA (n-C10:0CoA) + FAD <=> trans-Dec-2-enoyl-CoA + FADH2 in the cytosol. acyl-CoA dehydrogenase (decanoyl-CoA) (EC 1.3.99.3), encoded by (Parageobacillus_toebii_MAG_03__testmultiplegenomes.RAST.CDS.1826 or Parageobacillus_toebii_MAG_03__testmultiplegenomes.RAST.CDS.1825) or (Parageobacillus_toebii_MAG_03__testmultiplegenomes.RAST.CDS.1476 or Parageobacillus_toebii_MAG_03__testmultiplegenomes.RAST.CDS.1304 or Parageobacillus_toebii_MAG_03__testmultiplegenomes.RAST.CDS.2143 or Parageobacillus_toebii_MAG_03__testmultiplegenomes.RAST.CDS.1227).
- (S)-3-Hydroxydecanoyl-CoA <=> trans-Dec-2-enoyl-CoA + H2O in the cytosol. 3-hydroxyacyl-CoA dehydratase (3-hydroxydecanoyl-CoA) (EC 4.2.1.17, 4.2.1.74), encoded by Parageobacillus_toebii_MAG_03__testmultiplegenomes.RAST.CDS.3017 or Parageobacillus_toebii_MAG_03__testmultiplegenomes.RAST.CDS.1140 or Parageobacillus_toebii_MAG_03__testmultiplegenomes.RAST.CDS.1957 or Parageobacillus_toebii_MAG_03__testmultiplegenomes.RAST.CDS.3018 or Parageobacillus_toebii_MAG_03__testmultiplegenomes.RAST.CDS.1715.
- Dodecanoyl-CoA (n-C12:0CoA) + FAD <=> trans-Dodec-2-enoyl-CoA + FADH2 in the cytosol. acyl-CoA dehydrogenase (dodecanoyl-CoA) (EC 1.3.3.6, 1.3.8.7, 1.3.8.8), encoded by (Parageobacillus_toebii_MAG_03__testmultiplegenomes.RAST.CDS.1825 or Parageobacillus_toebii_MAG_03__testmultiplegenomes.RAST.CDS.1826) or (Parageobacillus_toebii_MAG_03__testmultiplegenomes.RAST.CDS.1304 or Parageobacillus_toebii_MAG_03__testmultiplegenomes.RAST.CDS.1476 or Parageobacillus_toebii_MAG_03__testmultiplegenomes.RAST.CDS.1227 or Parageobacillus_toebii_MAG_03__testmultiplegenomes.RAST.CDS.2143).
- (S)-3-Hydroxydodecanoyl-CoA <=> trans-Dodec-2-enoyl-CoA + H2O in the cytosol. 3-hydroxyacyl-CoA dehydratase (3-hydroxydodecanoyl-CoA) (EC 4.2.1.17, 4.2.1.74), encoded by Parageobacillus_toebii_MAG_03__testmultiplegenomes.RAST.CDS.3017 or Parageobacillus_toebii_MAG_03__testmultiplegenomes.RAST.CDS.1140 or Parageobacillus_toebii_MAG_03__testmultiplegenomes.RAST.CDS.1957 or Parageobacillus_toebii_MAG_03__testmultiplegenomes.RAST.CDS.3018 or Parageobacillus_toebii_MAG_03__testmultiplegenomes.RAST.CDS.1715.
- H+ + NADH + trans-Dec-2-enoyl-[acyl-carrier protein] => Decanoyl-ACP (n-C10:0ACP) + NAD+ in the cytosol. enoyl-[acyl-carrier-protein] reductase (NADH) (n-C10:0) (EC 2.3.1.-), encoded by Parageobacillus_toebii_MAG_03__testmultiplegenomes.RAST.CDS.95.
- Decanoyl-ACP (n-C10:0ACP) + H+ + Malonyl-[acyl-carrier protein] => 3-Oxododecanoyl-[acyl-carrier protein] + acyl carrier protein + CO2 in the cytosol. 3-oxoacyl-[acyl-carrier-protein] synthase (n-C12:0) (EC 2.3.1.86), encoded by Parageobacillus_toebii_MAG_03__testmultiplegenomes.RAST.CDS.2236.
- 3-Oxododecanoyl-[acyl-carrier protein] + H+ + NADPH <=> (R)-3-Hydroxydodecanoyl-[acyl-carrier protein] + NADP+ in the cytosol. 3-oxoacyl-[acyl-carrier-protein] reductase (n-C12:0) (EC 1.1.1.100, 2.3.1.-, 2.3.1.85), encoded by Parageobacillus_toebii_MAG_03__testmultiplegenomes.RAST.CDS.2709.
- acyl carrier protein + ATP + tetradecenoate (n-C14:1) => AMP + Diphosphate + cis-tetradec-7-enoyl-[acyl-carrier protein] (n-C14:1) in the cytosol. acyl-[acyl-carrier-protein] synthetase  (n-C14:1) (EC 6.2.1.20), encoded by Parageobacillus_toebii_MAG_03__testmultiplegenomes.RAST.CDS.2710.
- acyl carrier protein + ATP + Hexadecenoate (n-C16:1) => AMP + cis-hexadec-9-enoyl-[acyl-carrier protein] (n-C16:1) + Diphosphate in the cytosol. acyl-[acyl-carrier-protein] synthetase  (n-C16:1), encoded by Parageobacillus_toebii_MAG_03__testmultiplegenomes.RAST.CDS.2710.
- acyl carrier protein + ATP + laurate => AMP + Dodecanoyl-ACP (n-C12:0ACP) + Diphosphate in the cytosol. acyl-[acyl-carrier-protein] synthetase  (n-C12:0) (EC 6.2.1.), encoded by Parageobacillus_toebii_MAG_03__testmultiplegenomes.RAST.CDS.2710.
- Dodecanoyl-ACP (n-C12:0ACP) + H+ + Malonyl-[acyl-carrier protein] => 3-Oxotetradecanoyl-[acyl-carrier protein] + acyl carrier protein + CO2 in the cytosol. 3-oxoacyl-[acyl-carrier-protein] synthase (n-C14:0) (EC 2.3.1.86), encoded by Parageobacillus_toebii_MAG_03__testmultiplegenomes.RAST.CDS.2236.
- 3-Oxotetradecanoyl-[acyl-carrier protein] + H+ + NADPH <=> (R)-3-Hydroxytetradecanoyl-[acyl-carrier protein] + NADP+ in the cytosol. 3-oxoacyl-[acyl-carrier-protein] reductase (n-C14:0) (EC 1.1.1.100, 2.3.1.-, 2.3.1.85), encoded by Parageobacillus_toebii_MAG_03__testmultiplegenomes.RAST.CDS.2709.
- acyl carrier protein + ATP + Decanoate (n-C10:0) => AMP + Decanoyl-ACP (n-C10:0ACP) + Diphosphate in the cytosol. acyl-[acyl-carrier-protein] synthetase  (n-C10:0) (EC 6.2.1.20), encoded by Parageobacillus_toebii_MAG_03__testmultiplegenomes.RAST.CDS.2710.
- H+ + NADPH + trans-Dec-2-enoyl-[acyl-carrier protein] => Decanoyl-ACP (n-C10:0ACP) + NADP+ in the cytosol. enoyl-[acyl-carrier-protein] reductase (NADPH) (n-C10:0) (EC 2.3.1.86), encoded by Parageobacillus_toebii_MAG_03__testmultiplegenomes.RAST.CDS.1744.
- 10-methyl-trans-undec-2-enoyl-ACP + H+ + NADH => 10-methyl-undecanoyl-ACP + NAD+ in the cytosol. 10-methyl-trans-undec-2-enoyl-ACPNAD+ oxidoreductase (A-specific), encoded by Parageobacillus_toebii_MAG_03__testmultiplegenomes.RAST.CDS.95.
- 10-methyl-trans-dodec-2-enoyl-ACP + H+ + NADH => 10-methyl-dodecanoyl-ACP + NAD+ in the cytosol. 10-methyl-trans-dodec-2-enoyl-ACPNAD+ oxidoreductase (A-specific), encoded by Parageobacillus_toebii_MAG_03__testmultiplegenomes.RAST.CDS.95.
- 11-methyl-trans-dodec-2-enoyl-ACP + H+ + NADH => 11-methyl-dodecanoyl-ACP + NAD+ in the cytosol. 11-methyl-trans-dodec-2-enoyl-ACPNAD+ oxidoreductase (A-specific), encoded by Parageobacillus_toebii_MAG_03__testmultiplegenomes.RAST.CDS.95.
- H+ + NADH + trans-Dodec-2-enoyl-[acyl-carrier protein] => Dodecanoyl-ACP (n-C12:0ACP) + NAD+ in the cytosol. enoyl-[acyl-carrier-protein] reductase (NADH) (n-C12:0) (EC 2.3.1.-), encoded by Parageobacillus_toebii_MAG_03__testmultiplegenomes.RAST.CDS.95.
- H+ + NADPH + trans-Dodec-2-enoyl-[acyl-carrier protein] => Dodecanoyl-ACP (n-C12:0ACP) + NADP+ in the cytosol. enoyl-[acyl-carrier-protein] reductase (NADPH) (n-C12:0) (EC 2.3.1.86), encoded by Parageobacillus_toebii_MAG_03__testmultiplegenomes.RAST.CDS.1744.
- 12-methyl-trans-tridec-2-enoyl-ACP + H+ + NADH => 12-methyl-tridecanoyl-ACP + NAD+ in the cytosol. 12-methyl-trans-tridec-2-enoyl-ACPNAD+ oxidoreductase (A-specific), encoded by Parageobacillus_toebii_MAG_03__testmultiplegenomes.RAST.CDS.95.
- 12-methyl-trans-tetra-dec-2-enoyl-ACP + H+ + NADH => 12-methyl-tetra-decanoyl-ACP + NAD+ in the cytosol. 12-methyl-trans-tetra-dec-2-enoyl-ACPNAD+ oxidoreductase (A-specific), encoded by Parageobacillus_toebii_MAG_03__testmultiplegenomes.RAST.CDS.95.
- 13-methyl-trans-tetra-dec-2-enoyl-ACP + H+ + NADH => 13-methyl-tetra-decanoyl-ACP + NAD+ in the cytosol. 13-methyl-trans-tetra-dec-2-enoyl-ACPNAD+ oxidoreductase (A-specific), encoded by Parageobacillus_toebii_MAG_03__testmultiplegenomes.RAST.CDS.95.
- H+ + NADH + trans-Tetradec-2-enoyl-[acyl-carrier protein] => Myristoyl-ACP (n-C14:0ACP) + NAD+ in the cytosol. enoyl-[acyl-carrier-protein] reductase (NADH) (n-C14:0) (EC 2.3.1.-), encoded by Parageobacillus_toebii_MAG_03__testmultiplegenomes.RAST.CDS.95.
- H+ + Malonyl-[acyl-carrier protein] + Myristoyl-ACP (n-C14:0ACP) => 3-Oxohexadecanoyl-[acyl-carrier protein] + acyl carrier protein + CO2 in the cytosol. 3-oxoacyl-[acyl-carrier-protein] synthase (n-C16:0) (EC 2.3.1.86), encoded by Parageobacillus_toebii_MAG_03__testmultiplegenomes.RAST.CDS.2236.
- 3-Oxohexadecanoyl-[acyl-carrier protein] + H+ + NADPH <=> R-3-hydroxypalmitoyl-[acyl-carrier protein] + NADP+ in the cytosol. 3-oxoacyl-[acyl-carrier-protein] reductase (n-C16:0) (EC 1.1.1.100, 2.3.1.-, 2.3.1.85), encoded by Parageobacillus_toebii_MAG_03__testmultiplegenomes.RAST.CDS.2709.
- H+ + NADPH + trans-Tetradec-2-enoyl-[acyl-carrier protein] => Myristoyl-ACP (n-C14:0ACP) + NADP+ in the cytosol. enoyl-[acyl-carrier-protein] reductase (NADPH) (n-C14:0) (EC 2.3.1.86), encoded by Parageobacillus_toebii_MAG_03__testmultiplegenomes.RAST.CDS.1744.
- 14-methyl-trans-pentadec-2-enoyl-ACP + H+ + NADH => 14-methyl-pentadecanoyl-ACP + NAD+ in the cytosol. 14-methyl-trans-pentadec-2-enoyl-ACPNAD+ oxidoreductase (A-specific), encoded by Parageobacillus_toebii_MAG_03__testmultiplegenomes.RAST.CDS.95.
- 14-methyl-trans-hexa-dec-2-enoyl-ACP + H+ + NADH => 14-methyl-hexa-decanoyl-ACP + NAD+ in the cytosol. 14-methyl-trans-hexa-dec-2-enoyl-ACPNAD+ oxidoreductase (A-specific), encoded by Parageobacillus_toebii_MAG_03__testmultiplegenomes.RAST.CDS.95.
- 15-methyl-trans-hexa-dec-2-enoyl-ACP + H+ + NADH => 15-methyl-hexa-decanoyl-ACP + NAD+ in the cytosol. 15-methyl-trans-hexa-dec-2-enoyl-ACPNAD+ oxidoreductase (A-specific), encoded by Parageobacillus_toebii_MAG_03__testmultiplegenomes.RAST.CDS.95.
- H+ + NADH + trans-Hexadec-2-enoyl-[acyl-carrier protein] => NAD+ + Palmitoyl-ACP (n-C16:0ACP) in the cytosol. enoyl-[acyl-carrier-protein] reductase (NADH) (n-C16:0) (EC 1.3.1.9), encoded by Parageobacillus_toebii_MAG_03__testmultiplegenomes.RAST.CDS.95.
- H+ + Malonyl-[acyl-carrier protein] + Palmitoyl-ACP (n-C16:0ACP) => 3-Oxooctadecanoyl-[acyl-carrier protein] + acyl carrier protein + CO2 in the cytosol. 3-oxoacyl-[acyl-carrier-protein] synthase (n-C18:0) (EC 2.3.1.41), encoded by Parageobacillus_toebii_MAG_03__testmultiplegenomes.RAST.CDS.2236.
- 3-Oxooctadecanoyl-[acyl-carrier protein] + H+ + NADPH <=> (R)-3-Hydroxyoctadecanoyl-[acyl-carrier protein] + NADP+ in the cytosol. 3-oxoacyl-[acyl-carrier-protein] reductase (n-C18:0) (EC 1.1.1.100), encoded by Parageobacillus_toebii_MAG_03__testmultiplegenomes.RAST.CDS.2709.
- H+ + NADH + trans-octadec-2-enoyl-[acyl-carrier protein] => NAD+ + Octadecanoyl-ACP (n-C18:0ACP) in the cytosol. enoyl-[acyl-carrier-protein] reductase (NADH) (n-C18:0) (EC 1.3.1.9), encoded by Parageobacillus_toebii_MAG_03__testmultiplegenomes.RAST.CDS.95.
- H+ + NADPH + trans-octadec-2-enoyl-[acyl-carrier protein] => NADP+ + Octadecanoyl-ACP (n-C18:0ACP) in the cytosol. enoyl-[acyl-carrier-protein] reductase (NADPH) (n-C18:0) (EC 1.3.1.10), encoded by Parageobacillus_toebii_MAG_03__testmultiplegenomes.RAST.CDS.1744.
- But-2-enoyl-[acyl-carrier protein] + H+ + NADH => Butyryl-ACP (n-C4:0ACP) + NAD+ in the cytosol. enoyl-[acyl-carrier-protein] reductase (NADH) (n-C4:0) (EC 2.3.1.-), encoded by Parageobacillus_toebii_MAG_03__testmultiplegenomes.RAST.CDS.95.
- Butyryl-ACP (n-C4:0ACP) + H+ + Malonyl-[acyl-carrier protein] => 3-Oxohexanoyl-[acyl-carrier protein] + acyl carrier protein + CO2 in the cytosol. 3-oxoacyl-[acyl-carrier-protein] synthase (n-C6:0) (EC 2.3.1.86), encoded by Parageobacillus_toebii_MAG_03__testmultiplegenomes.RAST.CDS.2236.
- 3-Oxohexanoyl-[acyl-carrier protein] + H+ + NADPH <=> (R)-3-Hydroxyhexanoyl-[acyl-carrier protein] + NADP+ in the cytosol. 3-oxoacyl-[acyl-carrier-protein] reductase (n-C6:0) (EC 1.1.1.100, 2.3.1.-, 2.3.1.85), encoded by Parageobacillus_toebii_MAG_03__testmultiplegenomes.RAST.CDS.2709.
- But-2-enoyl-[acyl-carrier protein] + H+ + NADPH => Butyryl-ACP (n-C4:0ACP) + NADP+ in the cytosol. enoyl-[acyl-carrier-protein] reductase (NADPH) (n-C4:0) (EC 2.3.1.86), encoded by Parageobacillus_toebii_MAG_03__testmultiplegenomes.RAST.CDS.1744.
- 4-methyl-trans-pent-2-enoyl-ACP + H+ + NADH => 4-methyl-pentanoyl-ACP + NAD+ in the cytosol. 4-methyl-trans-pent-2-enoyl-ACPNAD+ oxidoreductase (A-specific), encoded by Parageobacillus_toebii_MAG_03__testmultiplegenomes.RAST.CDS.95.
- 4-methyl-trans-hex-2-enoyl-ACP + H+ + NADH => 4-methyl-hexanoyl-ACP + NAD+ in the cytosol. 4-methyl-trans-hex-2-enoyl-ACPNAD+ oxidoreductase (A-specific), encoded by Parageobacillus_toebii_MAG_03__testmultiplegenomes.RAST.CDS.95.
- 5-methyl-trans-hex-2-enoyl-ACP + H+ + NADH => 5-methyl-hexanoyl-ACP + NAD+ in the cytosol. 5-methyl-trans-hex-2-enoyl-ACPNAD+ oxidoreductase (A-specific), encoded by Parageobacillus_toebii_MAG_03__testmultiplegenomes.RAST.CDS.95.
- H+ + NADH + trans-Hex-2-enoyl-[acyl-carrier protein] => Hexanoyl-ACP (n-C6:0ACP) + NAD+ in the cytosol. enoyl-[acyl-carrier-protein] reductase (NADH) (n-C6:0) (EC 2.3.1.-), encoded by Parageobacillus_toebii_MAG_03__testmultiplegenomes.RAST.CDS.95.
- H+ + Hexanoyl-ACP (n-C6:0ACP) + Malonyl-[acyl-carrier protein] => 3-Oxooctanoyl-[acyl-carrier protein] + acyl carrier protein + CO2 in the cytosol. 3-oxoacyl-[acyl-carrier-protein] synthase (n-C8:0) (EC 2.3.1.86), encoded by Parageobacillus_toebii_MAG_03__testmultiplegenomes.RAST.CDS.2236.
- 3-Oxooctanoyl-[acyl-carrier protein] + H+ + NADPH <=> (R)-3-Hydroxyoctanoyl-[acyl-carrier protein] + NADP+ in the cytosol. 3-oxoacyl-[acyl-carrier-protein] reductase (n-C8:0) (EC 1.1.1.100, 2.3.1.-, 2.3.1.85), encoded by Parageobacillus_toebii_MAG_03__testmultiplegenomes.RAST.CDS.2709.
- H+ + NADPH + trans-Hex-2-enoyl-[acyl-carrier protein] => Hexanoyl-ACP (n-C6:0ACP) + NADP+ in the cytosol. enoyl-[acyl-carrier-protein] reductase (NADPH) (n-C6:0) (EC 2.3.1.86), encoded by Parageobacillus_toebii_MAG_03__testmultiplegenomes.RAST.CDS.1744.
- 6-methyl-trans-hept-2-enoyl-ACP + H+ + NADH => 6-methyl-heptanoyl-ACP + NAD+ in the cytosol. 6-methyl-trans-hept-2-enoyl-ACPNAD+ oxidoreductase (A-specific), encoded by Parageobacillus_toebii_MAG_03__testmultiplegenomes.RAST.CDS.95.
- 6-methyl-trans-oct-2-enoyl-ACP + H+ + NADH => 6-methyl-octanoyl-ACP + NAD+ in the cytosol. 6-methyl-trans-oct-2-enoyl-ACPNAD+ oxidoreductase (A-specific), encoded by Parageobacillus_toebii_MAG_03__testmultiplegenomes.RAST.CDS.95.
- 7-methyl-trans-oct-2-enoyl-ACP + H+ + NADH => 7-methyl-octanoyl-ACP + NAD+ in the cytosol. 7-methyl-trans-oct-2-enoyl-ACPNAD+ oxidoreductase (A-specific), encoded by Parageobacillus_toebii_MAG_03__testmultiplegenomes.RAST.CDS.95.
- H+ + NADH + trans-Oct-2-enoyl-[acyl-carrier protein] => NAD+ + Octanoyl-ACP (n-C8:0ACP) in the cytosol. enoyl-[acyl-carrier-protein] reductase (NADH) (n-C8:0) (EC 2.3.1.-), encoded by Parageobacillus_toebii_MAG_03__testmultiplegenomes.RAST.CDS.95.
- H+ + Malonyl-[acyl-carrier protein] + Octanoyl-ACP (n-C8:0ACP) => 3-Oxodecanoyl-[acyl-carrier protein] + acyl carrier protein + CO2 in the cytosol. 3-oxoacyl-[acyl-carrier-protein] synthase (n-C10:0) (EC 2.3.1.86), encoded by Parageobacillus_toebii_MAG_03__testmultiplegenomes.RAST.CDS.2236.
- 3-Oxodecanoyl-[acyl-carrier protein] + H+ + NADPH <=> (R)-3-Hydroxydecanoyl-[acyl-carrier protein] + NADP+ in the cytosol. 3-oxoacyl-[acyl-carrier-protein] reductase (n-C10:0) (EC 1.1.1.100, 2.3.1.-, 2.3.1.85), encoded by Parageobacillus_toebii_MAG_03__testmultiplegenomes.RAST.CDS.2709.
- H+ + NADPH + trans-Oct-2-enoyl-[acyl-carrier protein] => NADP+ + Octanoyl-ACP (n-C8:0ACP) in the cytosol. enoyl-[acyl-carrier-protein] reductase (NADPH) (n-C8:0) (EC 2.3.1.86), encoded by Parageobacillus_toebii_MAG_03__testmultiplegenomes.RAST.CDS.1744.
- 8-methyl-trans-dec-2-enoyl-ACP + H+ + NADH => 8-methyl-decanoyl-ACP + NAD+ in the cytosol. 8-methyl-trans-dec-2-enoyl-ACPNAD+ oxidoreductase (A-specific), encoded by Parageobacillus_toebii_MAG_03__testmultiplegenomes.RAST.CDS.95.
- 8-methyl-trans-non-2-enoyl-ACP + H+ + NADH => 8-methyl-nonanoyl-ACP + NAD+ in the cytosol. 8-methyl-trans-non-2-enoyl-ACPNAD+ oxidoreductase (A-specific), encoded by Parageobacillus_toebii_MAG_03__testmultiplegenomes.RAST.CDS.95.
- 9-methyl-trans-dec-2-enoyl-ACP + H+ + NADH => 9-methyl-decanoyl-ACP + NAD+ in the cytosol. 9-methyl-trans-dec-2-enoyl-ACPNAD+ oxidoreductase (A-specific), encoded by Parageobacillus_toebii_MAG_03__testmultiplegenomes.RAST.CDS.95.
- 2-Methylprop-2-enoyl-CoA + H2O => (S)-3-Hydroxyisobutyryl-CoA in the cytosol. 3-hydroxyacyl-CoA dehydratase (3-hydroxyisobutyryl-CoA) (EC 4.2.1.17), encoded by Parageobacillus_toebii_MAG_03__testmultiplegenomes.RAST.CDS.3017 or Parageobacillus_toebii_MAG_03__testmultiplegenomes.RAST.CDS.1140 or Parageobacillus_toebii_MAG_03__testmultiplegenomes.RAST.CDS.1957 or Parageobacillus_toebii_MAG_03__testmultiplegenomes.RAST.CDS.1715 or Parageobacillus_toebii_MAG_03__testmultiplegenomes.RAST.CDS.3018.
- 2-methylcrotonoyl-CoA(4-) + H2O <=> (2S,3S)-3-hydroxy-2-methylbutanoyl-CoA(4-) in the cytosol. 2-Methylprop-2-enoyl-CoA (2-Methylbut-2-enoyl-CoA), encoded by Parageobacillus_toebii_MAG_03__testmultiplegenomes.RAST.CDS.1715 or Parageobacillus_toebii_MAG_03__testmultiplegenomes.RAST.CDS.3018 or Parageobacillus_toebii_MAG_03__testmultiplegenomes.RAST.CDS.3017 or Parageobacillus_toebii_MAG_03__testmultiplegenomes.RAST.CDS.1140 or Parageobacillus_toebii_MAG_03__testmultiplegenomes.RAST.CDS.1957.
- (2S,3S)-3-hydroxy-2-methylbutanoyl-CoA(4-) + NAD+ <=> 2-methylacetoacetyl-CoA(4-) + H+ + NADH in the cytosol. 3-hydroxyacyl-CoA dehydrogenase (2-Methylacetoacetyl-CoA) (EC 1.1.1.178, 1.1.1.35), encoded by Parageobacillus_toebii_MAG_03__testmultiplegenomes.RAST.CDS.1301 or Parageobacillus_toebii_MAG_03__testmultiplegenomes.RAST.CDS.3042 or Parageobacillus_toebii_MAG_03__testmultiplegenomes.RAST.CDS.1224.
- ATP + CoA + tetradecanoate (n-C14:0) => AMP + Diphosphate + Tetradecanoyl-CoA (n-C14:0CoA) in the cytosol. Fatty-Acid- Coenzyme A Ligase (Tetradecanoate), encoded by Parageobacillus_toebii_MAG_03__testmultiplegenomes.RAST.CDS.1225 or Parageobacillus_toebii_MAG_03__testmultiplegenomes.RAST.CDS.831 or Parageobacillus_toebii_MAG_03__testmultiplegenomes.RAST.CDS.1229 or Parageobacillus_toebii_MAG_03__testmultiplegenomes.RAST.CDS.2945 or Parageobacillus_toebii_MAG_03__testmultiplegenomes.RAST.CDS.1167 or Parageobacillus_toebii_MAG_03__testmultiplegenomes.RAST.CDS.1854 or Parageobacillus_toebii_MAG_03__testmultiplegenomes.RAST.CDS.1955 or Parageobacillus_toebii_MAG_03__testmultiplegenomes.RAST.CDS.1228.
- FAD + Tetradecanoyl-CoA (n-C14:0CoA) <=> FADH2 + trans-Tetradec-2-enoyl-CoA in the cytosol. acyl-CoA dehydrogenase (tetradecanoyl-CoA) (EC 1.3.3.6, 1.3.8.7, 1.3.8.8), encoded by Parageobacillus_toebii_MAG_03__testmultiplegenomes.RAST.CDS.1227 or Parageobacillus_toebii_MAG_03__testmultiplegenomes.RAST.CDS.2143 or Parageobacillus_toebii_MAG_03__testmultiplegenomes.RAST.CDS.1304 or Parageobacillus_toebii_MAG_03__testmultiplegenomes.RAST.CDS.1476.
- (S)-3-Hydroxytetradecanoyl-CoA <=> H2O + trans-Tetradec-2-enoyl-CoA in the cytosol. 3-hydroxyacyl-CoA dehydratase (3-hydroxytetradecanoyl-CoA) (EC 4.2.1.17, 4.2.1.74), encoded by Parageobacillus_toebii_MAG_03__testmultiplegenomes.RAST.CDS.3018 or Parageobacillus_toebii_MAG_03__testmultiplegenomes.RAST.CDS.1715 or Parageobacillus_toebii_MAG_03__testmultiplegenomes.RAST.CDS.3017 or Parageobacillus_toebii_MAG_03__testmultiplegenomes.RAST.CDS.1140 or Parageobacillus_toebii_MAG_03__testmultiplegenomes.RAST.CDS.1957.
- ATP + CoA + Hexadecanoate (n-C16:0) => AMP + Palmitoyl-CoA (n-C16:0CoA) + Diphosphate in the cytosol. C160 Fatty Acid Activation, encoded by Parageobacillus_toebii_MAG_03__testmultiplegenomes.RAST.CDS.1228 or Parageobacillus_toebii_MAG_03__testmultiplegenomes.RAST.CDS.2945 or Parageobacillus_toebii_MAG_03__testmultiplegenomes.RAST.CDS.1229 or Parageobacillus_toebii_MAG_03__testmultiplegenomes.RAST.CDS.831 or Parageobacillus_toebii_MAG_03__testmultiplegenomes.RAST.CDS.1225 or Parageobacillus_toebii_MAG_03__testmultiplegenomes.RAST.CDS.1955 or Parageobacillus_toebii_MAG_03__testmultiplegenomes.RAST.CDS.1854 or Parageobacillus_toebii_MAG_03__testmultiplegenomes.RAST.CDS.1167.
- FAD + Palmitoyl-CoA (n-C16:0CoA) <=> FADH2 + trans-Hexadec-2-enoyl-CoA in the cytosol. acyl-CoA dehydrogenase (hexadecanoyl-CoA) (EC 1.3.3.6, 1.3.8.7, 1.3.8.8), encoded by (Parageobacillus_toebii_MAG_03__testmultiplegenomes.RAST.CDS.1825 or Parageobacillus_toebii_MAG_03__testmultiplegenomes.RAST.CDS.1826) or (Parageobacillus_toebii_MAG_03__testmultiplegenomes.RAST.CDS.2143 or Parageobacillus_toebii_MAG_03__testmultiplegenomes.RAST.CDS.1227 or Parageobacillus_toebii_MAG_03__testmultiplegenomes.RAST.CDS.1304 or Parageobacillus_toebii_MAG_03__testmultiplegenomes.RAST.CDS.1476).
- (S)-3-Hydroxyhexadecanoyl-CoA <=> H2O + trans-Hexadec-2-enoyl-CoA in the cytosol. 3-hydroxyacyl-CoA dehydratase (3-hydroxyhexadecanoyl-CoA) (EC 4.2.1.17, 4.2.1.74), encoded by Parageobacillus_toebii_MAG_03__testmultiplegenomes.RAST.CDS.1715 or Parageobacillus_toebii_MAG_03__testmultiplegenomes.RAST.CDS.3018 or Parageobacillus_toebii_MAG_03__testmultiplegenomes.RAST.CDS.1957 or Parageobacillus_toebii_MAG_03__testmultiplegenomes.RAST.CDS.1140 or Parageobacillus_toebii_MAG_03__testmultiplegenomes.RAST.CDS.3017.
- ATP + CoA + Hexadecenoate (n-C16:1) <=> AMP + Hexadecenoyl-CoA (n-C16:1CoA) + Diphosphate in the cytosol. Fatty-Acid- Coenzyme A Ligase (Hexadecenoate), encoded by Parageobacillus_toebii_MAG_03__testmultiplegenomes.RAST.CDS.1228 or Parageobacillus_toebii_MAG_03__testmultiplegenomes.RAST.CDS.2945 or Parageobacillus_toebii_MAG_03__testmultiplegenomes.RAST.CDS.1229 or Parageobacillus_toebii_MAG_03__testmultiplegenomes.RAST.CDS.831 or Parageobacillus_toebii_MAG_03__testmultiplegenomes.RAST.CDS.1225 or Parageobacillus_toebii_MAG_03__testmultiplegenomes.RAST.CDS.1955 or Parageobacillus_toebii_MAG_03__testmultiplegenomes.RAST.CDS.1854 or Parageobacillus_toebii_MAG_03__testmultiplegenomes.RAST.CDS.1167.
- ATP + CoA + octadecanoate (n-C18:0) => AMP + Diphosphate + Stearoyl-CoA (n-C18:0CoA) in the cytosol. C180 Fatty Acid Activation, encoded by Parageobacillus_toebii_MAG_03__testmultiplegenomes.RAST.CDS.1228 or Parageobacillus_toebii_MAG_03__testmultiplegenomes.RAST.CDS.1229 or Parageobacillus_toebii_MAG_03__testmultiplegenomes.RAST.CDS.2945 or Parageobacillus_toebii_MAG_03__testmultiplegenomes.RAST.CDS.1225 or Parageobacillus_toebii_MAG_03__testmultiplegenomes.RAST.CDS.831 or Parageobacillus_toebii_MAG_03__testmultiplegenomes.RAST.CDS.1955 or Parageobacillus_toebii_MAG_03__testmultiplegenomes.RAST.CDS.1167 or Parageobacillus_toebii_MAG_03__testmultiplegenomes.RAST.CDS.1854.
- ATP + CoA + octadecenoate (n-C18:1) => AMP + Octadecenoyl-CoA (n-C18:1CoA) + Diphosphate in the cytosol. C181 Fatty Acid Activation, encoded by Parageobacillus_toebii_MAG_03__testmultiplegenomes.RAST.CDS.1854 or Parageobacillus_toebii_MAG_03__testmultiplegenomes.RAST.CDS.1167 or Parageobacillus_toebii_MAG_03__testmultiplegenomes.RAST.CDS.1955 or Parageobacillus_toebii_MAG_03__testmultiplegenomes.RAST.CDS.831 or Parageobacillus_toebii_MAG_03__testmultiplegenomes.RAST.CDS.1225 or Parageobacillus_toebii_MAG_03__testmultiplegenomes.RAST.CDS.1229 or Parageobacillus_toebii_MAG_03__testmultiplegenomes.RAST.CDS.2945 or Parageobacillus_toebii_MAG_03__testmultiplegenomes.RAST.CDS.1228.
- ATP + CoA + Fatty acid (Anteiso-C15:0) <=> fa4coa,Anteiso-C15:0 CoA Anteisopentadecanoyl-CoA + AMP + Diphosphate in the cytosol. fatty-acid--CoA ligase (ANTEISO15), encoded by Parageobacillus_toebii_MAG_03__testmultiplegenomes.RAST.CDS.1955 or Parageobacillus_toebii_MAG_03__testmultiplegenomes.RAST.CDS.1167 or Parageobacillus_toebii_MAG_03__testmultiplegenomes.RAST.CDS.1854 or Parageobacillus_toebii_MAG_03__testmultiplegenomes.RAST.CDS.1229 or Parageobacillus_toebii_MAG_03__testmultiplegenomes.RAST.CDS.2945 or Parageobacillus_toebii_MAG_03__testmultiplegenomes.RAST.CDS.1225 or Parageobacillus_toebii_MAG_03__testmultiplegenomes.RAST.CDS.831 or Parageobacillus_toebii_MAG_03__testmultiplegenomes.RAST.CDS.1228.
- ATP + CoA + Fatty acid (Anteiso-C17:0) <=> fa12coa,Anteiso-C17:0 CoA Anteisoheptadecanoyl-CoA + AMP + Diphosphate in the cytosol. fatty-acid--CoA ligase (ANTEISO17), encoded by Parageobacillus_toebii_MAG_03__testmultiplegenomes.RAST.CDS.1228 or Parageobacillus_toebii_MAG_03__testmultiplegenomes.RAST.CDS.1955 or Parageobacillus_toebii_MAG_03__testmultiplegenomes.RAST.CDS.1854 or Parageobacillus_toebii_MAG_03__testmultiplegenomes.RAST.CDS.1167 or Parageobacillus_toebii_MAG_03__testmultiplegenomes.RAST.CDS.1229 or Parageobacillus_toebii_MAG_03__testmultiplegenomes.RAST.CDS.2945 or Parageobacillus_toebii_MAG_03__testmultiplegenomes.RAST.CDS.831 or Parageobacillus_toebii_MAG_03__testmultiplegenomes.RAST.CDS.1225.
- ATP + CoA + Fatty acid (Iso-C14:0) <=> AMP + fa1coa,Iso-C14:0 CoA Isotetradecanoyl-CoA + Diphosphate in the cytosol. fatty-acid--CoA ligase (ISO14), encoded by Parageobacillus_toebii_MAG_03__testmultiplegenomes.RAST.CDS.1228 or Parageobacillus_toebii_MAG_03__testmultiplegenomes.RAST.CDS.2945 or Parageobacillus_toebii_MAG_03__testmultiplegenomes.RAST.CDS.1229 or Parageobacillus_toebii_MAG_03__testmultiplegenomes.RAST.CDS.1225 or Parageobacillus_toebii_MAG_03__testmultiplegenomes.RAST.CDS.831 or Parageobacillus_toebii_MAG_03__testmultiplegenomes.RAST.CDS.1955 or Parageobacillus_toebii_MAG_03__testmultiplegenomes.RAST.CDS.1167 or Parageobacillus_toebii_MAG_03__testmultiplegenomes.RAST.CDS.1854.
- ATP + CoA + Fatty acid (Iso-C15:0) <=> AMP + fa3coa,Iso-C15:0 CoA Isopentadecanoyl-CoA + Diphosphate in the cytosol. fatty-acid--CoA ligase (ISO15), encoded by Parageobacillus_toebii_MAG_03__testmultiplegenomes.RAST.CDS.1228 or Parageobacillus_toebii_MAG_03__testmultiplegenomes.RAST.CDS.1854 or Parageobacillus_toebii_MAG_03__testmultiplegenomes.RAST.CDS.1167 or Parageobacillus_toebii_MAG_03__testmultiplegenomes.RAST.CDS.1955 or Parageobacillus_toebii_MAG_03__testmultiplegenomes.RAST.CDS.831 or Parageobacillus_toebii_MAG_03__testmultiplegenomes.RAST.CDS.1225 or Parageobacillus_toebii_MAG_03__testmultiplegenomes.RAST.CDS.1229 or Parageobacillus_toebii_MAG_03__testmultiplegenomes.RAST.CDS.2945.
- ATP + CoA + Fatty acid (iso-C16:0) <=> AMP + fa6coa,Iso-C16:0 CoA Isohexadecanoyl-CoA + Diphosphate in the cytosol. fatty-acid--CoA ligase (ISO16), encoded by Parageobacillus_toebii_MAG_03__testmultiplegenomes.RAST.CDS.1228 or Parageobacillus_toebii_MAG_03__testmultiplegenomes.RAST.CDS.831 or Parageobacillus_toebii_MAG_03__testmultiplegenomes.RAST.CDS.1225 or Parageobacillus_toebii_MAG_03__testmultiplegenomes.RAST.CDS.1229 or Parageobacillus_toebii_MAG_03__testmultiplegenomes.RAST.CDS.2945 or Parageobacillus_toebii_MAG_03__testmultiplegenomes.RAST.CDS.1854 or Parageobacillus_toebii_MAG_03__testmultiplegenomes.RAST.CDS.1167 or Parageobacillus_toebii_MAG_03__testmultiplegenomes.RAST.CDS.1955.
- ATP + CoA + Fatty acid (Iso-C17:0) <=> AMP + fa11coa, Iso-C17:0 CoA Isoheptadecanoyl-CoA + Diphosphate in the cytosol. fatty-acid--CoA ligase (ISO17), encoded by Parageobacillus_toebii_MAG_03__testmultiplegenomes.RAST.CDS.1229 or Parageobacillus_toebii_MAG_03__testmultiplegenomes.RAST.CDS.2945 or Parageobacillus_toebii_MAG_03__testmultiplegenomes.RAST.CDS.831 or Parageobacillus_toebii_MAG_03__testmultiplegenomes.RAST.CDS.1225 or Parageobacillus_toebii_MAG_03__testmultiplegenomes.RAST.CDS.1955 or Parageobacillus_toebii_MAG_03__testmultiplegenomes.RAST.CDS.1854 or Parageobacillus_toebii_MAG_03__testmultiplegenomes.RAST.CDS.1167 or Parageobacillus_toebii_MAG_03__testmultiplegenomes.RAST.CDS.1228.
- Acetoacetyl-CoA + H+ + NADH <=> (S)-3-hydroxybutanoyl-CoA(4-) + NAD+ in the cytosol. 3-hydroxyacyl-CoA dehydrogenase (acetoacetyl-CoA) (EC 1.1.1.35), encoded by (Parageobacillus_toebii_MAG_03__testmultiplegenomes.RAST.CDS.3042 or Parageobacillus_toebii_MAG_03__testmultiplegenomes.RAST.CDS.1224 or Parageobacillus_toebii_MAG_03__testmultiplegenomes.RAST.CDS.1301) or (Parageobacillus_toebii_MAG_03__testmultiplegenomes.RAST.CDS.3017 or Parageobacillus_toebii_MAG_03__testmultiplegenomes.RAST.CDS.1140 or Parageobacillus_toebii_MAG_03__testmultiplegenomes.RAST.CDS.1957 or Parageobacillus_toebii_MAG_03__testmultiplegenomes.RAST.CDS.3018 or Parageobacillus_toebii_MAG_03__testmultiplegenomes.RAST.CDS.1715) or Parageobacillus_toebii_MAG_03__testmultiplegenomes.RAST.CDS.2594.
- (S)-3-hydroxybutanoyl-CoA(4-) <=> crotonoyl-CoA(4-) + H2O in the cytosol. 3-hydroxyacyl-CoA dehydratase (3-hydroxybutanoyl-CoA) (EC 4.2.1.150, 4.2.1.17, 4.2.1.55), encoded by Parageobacillus_toebii_MAG_03__testmultiplegenomes.RAST.CDS.3017 or Parageobacillus_toebii_MAG_03__testmultiplegenomes.RAST.CDS.1140 or Parageobacillus_toebii_MAG_03__testmultiplegenomes.RAST.CDS.1957 or Parageobacillus_toebii_MAG_03__testmultiplegenomes.RAST.CDS.1715 or Parageobacillus_toebii_MAG_03__testmultiplegenomes.RAST.CDS.3018.
- 3-Oxohexanoyl-CoA + H+ + NADH <=> (S)-3-Hydroxyhexanoyl-CoA + NAD+ in the cytosol. 3-hydroxyacyl-CoA dehydrogenase (3-oxohexanoyl-CoA) (EC 1.1.1.211, 1.1.1.35), encoded by (Parageobacillus_toebii_MAG_03__testmultiplegenomes.RAST.CDS.1301 or Parageobacillus_toebii_MAG_03__testmultiplegenomes.RAST.CDS.1224 or Parageobacillus_toebii_MAG_03__testmultiplegenomes.RAST.CDS.3042) or Parageobacillus_toebii_MAG_03__testmultiplegenomes.RAST.CDS.2594.
- 3-Oxooctanoyl-CoA + H+ + NADH <=> (S)-3-Hydroxyoctanoyl-CoA + NAD+ in the cytosol. 3-hydroxyacyl-CoA dehydrogenase (3-oxooctanoyl-CoA) (EC 1.1.1.211, 1.1.1.35), encoded by Parageobacillus_toebii_MAG_03__testmultiplegenomes.RAST.CDS.2594.
- 3-Oxodecanoyl-CoA + H+ + NADH <=> (S)-3-Hydroxydecanoyl-CoA + NAD+ in the cytosol. 3-hydroxyacyl-CoA dehydrogenase (3-oxodecanoyl-CoA) (EC 1.1.1.211, 1.1.1.35), encoded by Parageobacillus_toebii_MAG_03__testmultiplegenomes.RAST.CDS.2594.
- 3-Oxododecanoyl-CoA + H+ + NADH <=> (S)-3-Hydroxydodecanoyl-CoA + NAD+ in the cytosol. 3-hydroxyacyl-CoA dehydrogenase (3-oxododecanoyl-CoA) (EC 1.1.1.211, 1.1.1.35), encoded by Parageobacillus_toebii_MAG_03__testmultiplegenomes.RAST.CDS.2594.
- 3-Oxotetradecanoyl-CoA + H+ + NADH <=> (S)-3-Hydroxytetradecanoyl-CoA + NAD+ in the cytosol. 3-hydroxyacyl-CoA dehydrogenase (3-oxotetradecanoyl-CoA) (EC 1.1.1.211, 1.1.1.35), encoded by Parageobacillus_toebii_MAG_03__testmultiplegenomes.RAST.CDS.2594.
- 3-oxopalmitoyl-CoA(4-) + H+ + NADH <=> (S)-3-Hydroxyhexadecanoyl-CoA + NAD+ in the cytosol. 3-hydroxyacyl-CoA dehydrogenase (3-oxohexadecanoyl-CoA) (EC 1.1.1.211, 1.1.1.35), encoded by Parageobacillus_toebii_MAG_03__testmultiplegenomes.RAST.CDS.2594.
- (3S)-3-Hydroxyadipyl-CoA + NAD+ => H+ + NADH + 3-Oxoadipyl-CoA in the cytosol. 3-hydroxyadipyl-CoA dehydrogenase (NADH) (EC 1.1.1.157, 1.1.1.35), encoded by Parageobacillus_toebii_MAG_03__testmultiplegenomes.RAST.CDS.1224 or Parageobacillus_toebii_MAG_03__testmultiplegenomes.RAST.CDS.3042 or Parageobacillus_toebii_MAG_03__testmultiplegenomes.RAST.CDS.1301.
- Acetyl-ACP + H+ + Malonyl-[acyl-carrier protein] => acyl carrier protein + Acetoacetyl-ACP + CO2 in the cytosol. beta-ketoacyl-ACP synthase (EC 2.3.1.-, 2.3.1.179, 2.3.1.180), encoded by Parageobacillus_toebii_MAG_03__testmultiplegenomes.RAST.CDS.2236.
- Acetoacetyl-ACP + H+ + NADPH <=> (3R)-3-Hydroxyacyl-[acyl-carrier protein] + NADP+ in the cytosol. 3-oxoacyl-[acyl-carrier-protein] reductase (n-C4:0) (EC 1.1.1.100), encoded by Parageobacillus_toebii_MAG_03__testmultiplegenomes.RAST.CDS.2709.

Genes: Parageobacillus_toebii_MAG_03__testmultiplegenomes.RAST.CDS.2709, Parageobacillus_toebii_MAG_03__testmultiplegenomes.RAST.CDS.2236, Parageobacillus_toebii_MAG_03__testmultiplegenomes.RAST.CDS.2710, Parageobacillus_toebii_MAG_03__testmultiplegenomes.RAST.CDS.1825, Parageobacillus_toebii_MAG_03__testmultiplegenomes.RAST.CDS.1826, Parageobacillus_toebii_MAG_03__testmultiplegenomes.RAST.CDS.2143, Parageobacillus_toebii_MAG_03__testmultiplegenomes.RAST.CDS.1227, Parageobacillus_toebii_MAG_03__testmultiplegenomes.RAST.CDS.1304, Parageobacillus_toebii_MAG_03__testmultiplegenomes.RAST.CDS.1476, Parageobacillus_toebii_MAG_03__testmultiplegenomes.RAST.CDS.95, Parageobacillus_toebii_MAG_03__testmultiplegenomes.RAST.CDS.1744, Parageobacillus_toebii_MAG_03__testmultiplegenomes.RAST.CDS.3017, Parageobacillus_toebii_MAG_03__testmultiplegenomes.RAST.CDS.1140, Parageobacillus_toebii_MAG_03__testmultiplegenomes.RAST.CDS.1957, Parageobacillus_toebii_MAG_03__testmultiplegenomes.RAST.CDS.1715, Parageobacillus_toebii_MAG_03__testmultiplegenomes.RAST.CDS.3018, Parageobacillus_toebii_MAG_03__testmultiplegenomes.RAST.CDS.1225, Parageobacillus_toebii_MAG_03__testmultiplegenomes.RAST.CDS.831, Parageobacillus_toebii_MAG_03__testmultiplegenomes.RAST.CDS.1229, Parageobacillus_toebii_MAG_03__testmultiplegenomes.RAST.CDS.2945, Parageobacillus_toebii_MAG_03__testmultiplegenomes.RAST.CDS.1167, Parageobacillus_toebii_MAG_03__testmultiplegenomes.RAST.CDS.1854, Parageobacillus_toebii_MAG_03__testmultiplegenomes.RAST.CDS.1955, Parageobacillus_toebii_MAG_03__testmultiplegenomes.RAST.CDS.1228, Parageobacillus_toebii_MAG_03__testmultiplegenomes.RAST.CDS.3042, Parageobacillus_toebii_MAG_03__testmultiplegenomes.RAST.CDS.1224, Parageobacillus_toebii_MAG_03__testmultiplegenomes.RAST.CDS.1301, Parageobacillus_toebii_MAG_03__testmultiplegenomes.RAST.CDS.2594

Subsystem: Fatty acid synthesis